One subsystem of Ochrobactrum_A_rhizosphaerae_MAG_02_testmultiplegenomes (TheMEMOLab/SalmonMicrobialGenomeAtlas_SMGA), a genome-scale metabolic model of an organism or community that the file does not name: 14 reactions and 13 genes.
The model file names no subsystems; reactions are grouped by the subsystem or pathway that their identifiers have in BiGG, VMH, KEGG or MetaCyc, so a group may be only a fragment of its pathway.

- Acetyl-CoA + Butanoyl-CoA <=> CoA + 3-Oxohexanoyl-CoA in the cytosol. butanoyl CoA acetyl CoA C butanoyltransferase (EC 2.3.1.16, 2.3.1.9), encoded by (Ochrobactrum_A_rhizosphaerae_MAG_02__testmultiplegenomes.RAST.CDS.3681 or Ochrobactrum_A_rhizosphaerae_MAG_02__testmultiplegenomes.RAST.CDS.3573) or (Ochrobactrum_A_rhizosphaerae_MAG_02__testmultiplegenomes.RAST.CDS.3681 or Ochrobactrum_A_rhizosphaerae_MAG_02__testmultiplegenomes.RAST.CDS.2509 or Ochrobactrum_A_rhizosphaerae_MAG_02__testmultiplegenomes.RAST.CDS.778 or Ochrobactrum_A_rhizosphaerae_MAG_02__testmultiplegenomes.RAST.CDS.3573 or Ochrobactrum_A_rhizosphaerae_MAG_02__testmultiplegenomes.RAST.CDS.2130).
- NAD+ + (S)-3-Hydroxyhexanoyl-CoA <=> H+ + NADH + 3-Oxohexanoyl-CoA in the cytosol. S hydroxyhexanoyl CoA NAD plus oxidoreductase (EC 1.1.1.211, 1.1.1.35), encoded by Ochrobactrum_A_rhizosphaerae_MAG_02__testmultiplegenomes.RAST.CDS.2508 or Ochrobactrum_A_rhizosphaerae_MAG_02__testmultiplegenomes.RAST.CDS.3572 or Ochrobactrum_A_rhizosphaerae_MAG_02__testmultiplegenomes.RAST.CDS.2141.
- H2O + Palmitoyl-CoA (n-C16:0CoA) => H+ + CoA + Hexadecanoate (n-C16:0) in the cytosol. Palmitoyl CoA hydrolase (EC 3.1.2.2, 3.1.2.22), encoded by Ochrobactrum_A_rhizosphaerae_MAG_02__testmultiplegenomes.RAST.CDS.450.
- Acetyl-CoA + Octanoyl-CoA (n-C8:0CoA) <=> CoA + 3-Oxodecanoyl-CoA in the cytosol. Octanoyl CoA acetyl CoA C acyltransferase (EC 2.3.1.16), encoded by (Ochrobactrum_A_rhizosphaerae_MAG_02__testmultiplegenomes.RAST.CDS.3681 or Ochrobactrum_A_rhizosphaerae_MAG_02__testmultiplegenomes.RAST.CDS.3573) or (Ochrobactrum_A_rhizosphaerae_MAG_02__testmultiplegenomes.RAST.CDS.3573 or Ochrobactrum_A_rhizosphaerae_MAG_02__testmultiplegenomes.RAST.CDS.3681).
- Acetyl-CoA + Tetradecanoyl-CoA (n-C14:0CoA) <=> CoA + 3-Oxohexadecanoyl-CoA in the cytosol. myristoyl CoA acetylCoA C myristoyltransferase (EC 2.3.1.155, 2.3.1.16), encoded by Ochrobactrum_A_rhizosphaerae_MAG_02__testmultiplegenomes.RAST.CDS.3681 or Ochrobactrum_A_rhizosphaerae_MAG_02__testmultiplegenomes.RAST.CDS.3573.
- (S)-3-Hydroxydodecanoyl-CoA <=> H2O + Trans-Dodec-2-enoyl-CoA in the cytosol. S 3 Hydroxydodecanoyl CoA hydro lyase (EC 4.2.1.17, 4.2.1.74), encoded by (Ochrobactrum_A_rhizosphaerae_MAG_02__testmultiplegenomes.RAST.CDS.2142 or Ochrobactrum_A_rhizosphaerae_MAG_02__testmultiplegenomes.RAST.CDS.2508 or Ochrobactrum_A_rhizosphaerae_MAG_02__testmultiplegenomes.RAST.CDS.3766 or Ochrobactrum_A_rhizosphaerae_MAG_02__testmultiplegenomes.RAST.CDS.2648) or Ochrobactrum_A_rhizosphaerae_MAG_02__testmultiplegenomes.RAST.CDS.2483.
- (S)-3-Hydroxyhexadecanoyl-CoA <=> H2O + Trans-Hexadec-2-enoyl-CoA in the cytosol. S 3 Hydroxyhexadecanoyl CoA hydro lyase (EC 4.2.1.17, 4.2.1.74), encoded by (Ochrobactrum_A_rhizosphaerae_MAG_02__testmultiplegenomes.RAST.CDS.2648 or Ochrobactrum_A_rhizosphaerae_MAG_02__testmultiplegenomes.RAST.CDS.2508 or Ochrobactrum_A_rhizosphaerae_MAG_02__testmultiplegenomes.RAST.CDS.3766 or Ochrobactrum_A_rhizosphaerae_MAG_02__testmultiplegenomes.RAST.CDS.2142) or Ochrobactrum_A_rhizosphaerae_MAG_02__testmultiplegenomes.RAST.CDS.2483.
- (S)-3-Hydroxytetradecanoyl-CoA <=> H2O + Trans-Tetradec-2-enoyl-CoA in the cytosol. S 3 Hydroxytetradecanoyl CoA hydro lyase (EC 4.2.1.17, 4.2.1.74), encoded by (Ochrobactrum_A_rhizosphaerae_MAG_02__testmultiplegenomes.RAST.CDS.3766 or Ochrobactrum_A_rhizosphaerae_MAG_02__testmultiplegenomes.RAST.CDS.2508 or Ochrobactrum_A_rhizosphaerae_MAG_02__testmultiplegenomes.RAST.CDS.2142 or Ochrobactrum_A_rhizosphaerae_MAG_02__testmultiplegenomes.RAST.CDS.2648) or Ochrobactrum_A_rhizosphaerae_MAG_02__testmultiplegenomes.RAST.CDS.2483.
- Acetyl-CoA + Decanoyl-CoA (n-C10:0CoA) <=> CoA + 3-Oxododecanoyl-CoA in the cytosol. Decanoyl CoA acetyl CoA C acyltransferase (EC 2.3.1.16), encoded by (Ochrobactrum_A_rhizosphaerae_MAG_02__testmultiplegenomes.RAST.CDS.3681 or Ochrobactrum_A_rhizosphaerae_MAG_02__testmultiplegenomes.RAST.CDS.3573) or (Ochrobactrum_A_rhizosphaerae_MAG_02__testmultiplegenomes.RAST.CDS.3573 or Ochrobactrum_A_rhizosphaerae_MAG_02__testmultiplegenomes.RAST.CDS.3681).
- (S)-3-Hydroxydecanoyl-CoA <=> H2O + Trans-Dec-2-enoyl-CoA in the cytosol. S Hydroxydecanoyl CoA hydro lyase (EC 4.2.1.17, 4.2.1.74), encoded by (Ochrobactrum_A_rhizosphaerae_MAG_02__testmultiplegenomes.RAST.CDS.3766 or Ochrobactrum_A_rhizosphaerae_MAG_02__testmultiplegenomes.RAST.CDS.2508 or Ochrobactrum_A_rhizosphaerae_MAG_02__testmultiplegenomes.RAST.CDS.2142 or Ochrobactrum_A_rhizosphaerae_MAG_02__testmultiplegenomes.RAST.CDS.2648) or Ochrobactrum_A_rhizosphaerae_MAG_02__testmultiplegenomes.RAST.CDS.2483.
- (S)-3-Hydroxyoctanoyl-CoA <=> H2O + Trans-Oct-2-enoyl-CoA in the cytosol. S Hydroxyoctanoyl CoA hydro lyase (EC 4.2.1.17, 4.2.1.74), encoded by (Ochrobactrum_A_rhizosphaerae_MAG_02__testmultiplegenomes.RAST.CDS.2508 or Ochrobactrum_A_rhizosphaerae_MAG_02__testmultiplegenomes.RAST.CDS.3766 or Ochrobactrum_A_rhizosphaerae_MAG_02__testmultiplegenomes.RAST.CDS.2142 or Ochrobactrum_A_rhizosphaerae_MAG_02__testmultiplegenomes.RAST.CDS.2648) or Ochrobactrum_A_rhizosphaerae_MAG_02__testmultiplegenomes.RAST.CDS.2483.
- Acetyl-CoA + Hexanoyl-CoA (n-C6:0CoA) <=> CoA + 3-Oxooctanoyl-CoA in the cytosol. Hexanoyl CoA acetyl CoA C acyltransferase (EC 2.3.1.16), encoded by Ochrobactrum_A_rhizosphaerae_MAG_02__testmultiplegenomes.RAST.CDS.3681 or Ochrobactrum_A_rhizosphaerae_MAG_02__testmultiplegenomes.RAST.CDS.3573.
- (S)-3-Hydroxyhexanoyl-CoA <=> H2O + Trans-Hex-2-enoyl-CoA in the cytosol. S Hydroxyhexanoyl CoA hydro lyase (EC 4.2.1.-, 4.2.1.17, 4.2.1.74), encoded by Ochrobactrum_A_rhizosphaerae_MAG_02__testmultiplegenomes.RAST.CDS.2483 or (Ochrobactrum_A_rhizosphaerae_MAG_02__testmultiplegenomes.RAST.CDS.2648 or Ochrobactrum_A_rhizosphaerae_MAG_02__testmultiplegenomes.RAST.CDS.2142 or Ochrobactrum_A_rhizosphaerae_MAG_02__testmultiplegenomes.RAST.CDS.2508 or Ochrobactrum_A_rhizosphaerae_MAG_02__testmultiplegenomes.RAST.CDS.3766).
- Acetyl-CoA + Dodecanoyl-CoA (n-C12:0CoA) <=> CoA + 3-Oxotetradecanoyl-CoA in the cytosol. Lauroyl CoA acetyl CoA C acyltransferase (EC 2.3.1.16), encoded by (Ochrobactrum_A_rhizosphaerae_MAG_02__testmultiplegenomes.RAST.CDS.3681 or Ochrobactrum_A_rhizosphaerae_MAG_02__testmultiplegenomes.RAST.CDS.3573) or (Ochrobactrum_A_rhizosphaerae_MAG_02__testmultiplegenomes.RAST.CDS.3681 or Ochrobactrum_A_rhizosphaerae_MAG_02__testmultiplegenomes.RAST.CDS.3573).

Subsystem: Fatty acid elongation